Thiamine metabolism in an organism or community that the file does not name
Subsystem of SRR9206083.asm1 (Gibbons-Lab/2021_microbiome_course_data), a genome-scale metabolic model of an organism or community that the file does not name. It holds 5 reactions and 3 genes.
The model file names no subsystems; reactions are grouped by the subsystem or pathway that their identifiers have in BiGG, VMH, KEGG or MetaCyc, so a group may be only a fragment of its pathway.

1. 4 amino 5 hydroxymethyl 2 methylpyrimidine synthetase
   5-amino-1-(5-phospho-D-ribosyl)imidazole + 2 H+ => 4-Amino-5-hydroxymethyl-2-methylpyrimidine + Glycolaldehyde + Phosphate  (cytosol)
   Genes: k141_2_6

2. Thiamin phosphatase, EC 3.1.3.2
   H2O + Thiamin monophosphate => Phosphate + Thiamin  (cytosol)

3. Thiamine diphosphokinase, EC 2.7.6.2
   ATP + Thiamin => AMP + H+ + Thiamine diphosphate  (cytosol)
   Genes: k141_121_12

4. Thiaminase, EC 3.5.99.2
   H2O + Thiamin => 4-Amino-5-hydroxymethyl-2-methylpyrimidine + 4-Methyl-5-(2-hydroxyethyl)-thiazole + H+  (cytosol)

5. Thiazole synthesis from xylulose
   L-Cysteine + 1-deoxy-D-xylulose + Oxidized ferredoxin + L-Tyrosine => 4-Hydroxy-benzyl alcohol + 4-Methyl-5-(2-hydroxyethyl)-thiazole + CO2 + Reduced ferredoxin + H2O + 2 H+ + Ammonium + Pyruvate  (cytosol)
   Genes: k141_2_7